AGORA2 Haemophilus influenzae Rd KW20: Nucleotide interconversion
Organism: Haemophilus influenzae Rd KW20
66 reactions and 29 genes.
Reactions are grouped by the subsystem they have in other AGORA2 strains.

1. 2,3-Cyclic UMP 3-nucleotidohydrolase, EC 3.1.4.16
   2,3-cyclic UMP(1-) + H2O => 3-UMP(2-) + H+  (cytoplasm)
   Genes: HI0583
   MetaNetX MNXR34

2. 2,3-Cyclic CMP 3-nucleotidohydrolase, EC 3.1.4.16
   2,3-Cyclic CMP + H2O => 3-cmp + H+  (cytoplasm)
   Genes: HI0583
   MetaNetX MNXR35

3. 2,3-Cyclic AMP 3-nucleotidohydrolase, EC 3.1.4.16
   2,3-Cyclic AMP + H2O => 3-AMP(2-) + H+  (cytoplasm)
   Genes: HI0583
   MetaNetX MNXR36

4. 2,3-Cyclic GMP 3-nucleotidohydrolase, EC 3.1.4.16
   2,3-Cyclic GMP + H2O => 3-GMP + H+  (cytoplasm)
   Genes: HI0583
   MetaNetX MNXR37

5. Adenylate Kinase, EC 2.7.4.3
   AMP + ATP <=> 2 ADP  (cytoplasm)
   Genes: 71421.8.368_17.peg
   Rhea 12976; KEGG R00127; MetaNetX MNXR95450

6. adenylate kinase (Inorganic triphosphate), EC 2.7.4.3
   AMP + triphosphate(5-) <=> ADP + Diphosphate  (cytoplasm)
   Genes: HI0349
   MetaNetX MNXR480

7. Adentylate Kinase (GTP), EC 2.7.4.10, 2.7.4.4
   AMP + GTP <=> ADP + GDP  (cytoplasm)
   Genes: 71421.8.368_17.peg
   MetaNetX MNXR95452

8. Adenylate Cyclase, EC 4.6.1.1
   ATP => 3,5-cyclic AMP(1-) + Diphosphate  (cytoplasm)
   Genes: HI0604 or HI1598 or HI0604 or HI1598
   Rhea 15392; KEGG R00089; MetaNetX MNXR95444

9. ADPribose Diphosphatase, EC 3.6.1.13
   ADPribose + H2O => AMP + 2 H+ + alpha-D-Ribose 5-phosphate  (cytoplasm)
   Genes: HI0398
   MetaNetX MNXR95480

10. Adenylosuccinate Synthase, EC 6.3.4.4
   L-aspartate + GTP + IMP => N6-(1,2-Dicarboxyethyl)-AMP + GDP + 2 H+ + phosphate  (cytoplasm)
   Genes: 71421.8.1708.peg
   Rhea 15756; KEGG R01135; MetaNetX MNXR95495

11. Ap4A hydrolase, EC 3.6.1.41
   P(1),P(4)-bis(5-adenosyl) tetraphosphate(4-) + H2O => 2 ADP + 2 H+  (cytoplasm)
   Genes: HI0551
   MetaNetX MNXR734

12. 3, 5-Bisphosphate Nucleotidase, EC 3.1.3.7, 3.1.3.97
   H2O + adenosine 3,5-bismonophosphate(4-) => AMP + phosphate  (cytoplasm)
   Genes: HI0559
   Rhea 10043; KEGG R00188; MetaNetX MNXR96321

13. ATPcytidine 5-Phosphotransferase, EC 2.7.1.213, 2.7.1.48
   ATP + Cytidine => ADP + CMP + H+  (cytoplasm)
   Genes: HI0132
   Rhea 24677; KEGG R00513; MetaNetX MNXR97041

14. cytidine kinase (GTP), EC 2.7.1.213, 2.7.1.48
   Cytidine + GTP => CMP + GDP + H+  (cytoplasm)
   Genes: HI0132
   Rhea 28165; KEGG R00517; MetaNetX MNXR97042

15. Cytidylate Kinase (CMP), EC 2.7.4.14, 2.7.4.25
   ATP + CMP <=> ADP + CDP  (cytoplasm)
   Genes: HI1646m or HI1219
   Rhea 11603; KEGG R00512; MetaNetX MNXR97047

16. adenylate kinase (CTP)
   AMP + CTP <=> ADP + CDP  (cytoplasm)
   Genes: 71421.8.368_17.peg

17. Nucleoside-Diphosphate Kinase (ATP:CDP), EC 2.7.4.6
   ATP + CDP <=> ADP + CTP  (cytoplasm)
   Genes: HI0876
   Rhea 25240; KEGG R00570; MetaNetX MNXR101936

18. dCTP deaminase, EC 3.5.4.13
   CTP + H2O + H+ => Ammonium + UTP  (cytoplasm)
   Genes: HI0133
   MetaNetX MNXR82167

19. CTP Synthase (NH3), EC 6.3.4.2
   ATP + Ammonium + UTP => ADP + CTP + 2 H+ + phosphate  (cytoplasm)
   Genes: HI1077
   Rhea 16600; KEGG R00571; MetaNetX MNXR96944

20. ribonucleoside-triphosphate reductase (CTP), EC 1.17.4.2
   CTP + Reduced thioredoxin => dCTP + H2O + Oxidized thioredoxin  (cytoplasm)
   Genes: HI0075
   KEGG R02022; MetaNetX MNXR104076

21. adenylate kinase (dCTP)
   AMP + dCTP <=> ADP + dCDP  (cytoplasm)
   Genes: 71421.8.368_17.peg

22. Cytidylate Kinase (dCMP), EC 2.7.4.13, 2.7.4.14, 2.7.4.25
   ATP + dCMP <=> ADP + dCDP  (cytoplasm)
   Genes: HI1219 or HI1646m
   Rhea 25097; KEGG R01665; MetaNetX MNXR97053

23. Nucleoside-Diphosphate Kinase (ATP:dCDP), EC 2.7.4.6
   ATP + dCDP <=> ADP + dCTP  (cytoplasm)
   Genes: HI0876
   Rhea 27681; KEGG R02326; MetaNetX MNXR101939

24. dCTP deaminase, EC 3.5.4.13
   dCTP + H2O + H+ => dUTP + Ammonium  (cytoplasm)
   Genes: HI0133
   Rhea 22683; KEGG R02325; MetaNetX MNXR97201

25. adenylate kinase (dUTP)
   AMP + dUTP <=> ADP + dUDP  (cytoplasm)
   Genes: 71421.8.368_17.peg

26. Nucleoside-Diphosphate Kinase (ATP:dUDP), EC 2.7.4.6
   ATP + dUDP <=> ADP + dUTP  (cytoplasm)
   Genes: HI0876
   Rhea 28585; KEGG R02331; MetaNetX MNXR101938

27. UTPcytidine 5-phosphotransferase, EC 2.7.1.48
   Cytidine + UTP => CMP + H+ + UDP  (cytoplasm)
   Genes: HI0132
   MetaNetX MNXR73672

28. Nucleoside-Diphosphate Kinase (ATP:UDP), EC 2.7.4.6
   ATP + UDP <=> ADP + UTP  (cytoplasm)
   Genes: 71421.8.918_16.peg
   Rhea 25101; KEGG R00156; MetaNetX MNXR101935

29. ribonucleoside-triphosphate reductase (UTP), EC 1.17.4.2
   Reduced thioredoxin + UTP => dUTP + H2O + Oxidized thioredoxin  (cytoplasm)
   Genes: HI0075
   KEGG R02023; MetaNetX MNXR104079

30. Uridine triphosphate:AMP phosphotransferase, EC 2.7.4.10
   AMP + UTP <=> ADP + UDP  (cytoplasm)
   Genes: 71421.8.368_17.peg
   MetaNetX MNXR73615

31. Ribonucleoside-Diphosphate Reductase (CDP), EC 1.17.4.1
   CDP + Reduced thioredoxin => dCDP + H2O + Oxidized thioredoxin  (cytoplasm)
   Genes: HI1660 or HI1659
   KEGG R02024; MetaNetX MNXR104064

32. Deoxyguanylate Kinase (dGMP:ATP), EC 2.7.4.12, 2.7.4.13, 2.7.4.8
   ATP + dGMP <=> ADP + dGDP  (cytoplasm)
   Genes: HI1743
   Rhea 12700; KEGG R02090; MetaNetX MNXR97320

33. adenylate kinase (dGTP)
   AMP + dGTP <=> ADP + dGDP  (cytoplasm)
   Genes: 71421.8.368_17.peg

34. Nucleoside-Diphosphate Kinase (ATP:dGDP), EC 2.7.4.6
   ATP + dGDP <=> ADP + dGTP  (cytoplasm)
   Genes: HI0876
   Rhea 27693; KEGG R01857; MetaNetX MNXR96118

35. Deoxyuridine Kinase (ATP:Deoxyuridine), EC 2.7.1.145, 2.7.1.21
   ATP + Deoxyuridine => ADP + dUMP + H+  (cytoplasm)
   Genes: HI0529
   Rhea 28209; KEGG R02099; MetaNetX MNXR97817

36. Thymidylate Synthase, EC 2.1.1.45
   dUMP + 5,10-Methylenetetrahydrofolate => 7,8-Dihydrofolate + dTMP  (cytoplasm)
   Genes: 71421.8.946_20.peg
   KEGG R02101; MetaNetX MNXR104889

37. DTMP Kinase, EC 2.7.4.12, 2.7.4.13, 2.7.4.9
   ATP + dTMP => ADP + dTDP  (cytoplasm)
   Genes: HI0456
   Rhea 13520; KEGG R02094; MetaNetX MNXR97804

38. adenylate kinase (dTTP)
   AMP + dTTP <=> ADP + dTDP  (cytoplasm)
   Genes: 71421.8.368_17.peg

39. Nucleoside-Diphosphate Kinase (ATP:dTDP), EC 2.7.4.6
   ATP + dTDP <=> ADP + dTTP  (cytoplasm)
   Genes: HI0876
   Rhea 27685; KEGG R02093; MetaNetX MNXR101937

40. Deoxyuridine Phosphorylase, EC 2.4.2.1, 2.4.2.2, 2.4.2.3, 2.4.2.4
   Deoxyuridine + phosphate <=> 2-Deoxy-D-ribose 1-phosphate + uracil  (cytoplasm)
   Genes: HI0518
   Rhea 22827; KEGG R02484; MetaNetX MNXR97818

41. IMP Dehydrogenase, EC 1.1.1.205
   H2O + IMP + NAD+ => H+ + NADH + Xanthosine 5-phosphate  (cytoplasm)
   Genes: 71421.8.235_19.peg
   Rhea 11711; KEGG R01130; MetaNetX MNXR100830

42. GMP Synthase, EC 6.3.5.2
   ATP + L-glutamine + H2O + Xanthosine 5-phosphate => AMP + L-glutamate + GMP + 2 H+ + Diphosphate  (cytoplasm)
   Genes: 71421.8.233_17.peg or 71421.8.234_17.peg
   Rhea 11683; KEGG R01231; MetaNetX MNXR100384

43. Guanylate Kinase (GMP:ATP), EC 2.7.4.8
   ATP + GMP <=> ADP + GDP  (cytoplasm)
   Genes: HI1743
   Rhea 20783; KEGG R00332; MetaNetX MNXR100144

44. guanylate kinase (GMPdATP), EC 2.7.4.8
   dATP + GMP <=> dADP + GDP  (cytoplasm)
   Genes: HI1743
   MetaNetX MNXR69139

45. adenylate kinase (dATP)
   AMP + dATP <=> ADP + dADP  (cytoplasm)
   Genes: 71421.8.368_17.peg

46. Nucleoside-Diphosphate Kinase (ATP:dADP), EC 2.7.4.6
   ATP + dADP <=> ADP + dATP  (cytoplasm)
   Genes: HI0876
   Rhea 27677; KEGG R01137; MetaNetX MNXR101940

47. ATP:AMP Phosphotransferase Ec:2.7.4.11
   ATP + dAMP(2-) <=> ADP + dADP  (cytoplasm)
   Genes: HI0349
   MetaNetX MNXR68634

48. 5-Nucleotidase (GMP), EC 3.1.3.5
   GMP + H2O => Guanosine + phosphate  (cytoplasm)
   Genes: HI0206
   Rhea 27717; KEGG R01227; MetaNetX MNXR100381

49. 5-Nucleotidase (XMP), EC 3.1.3.5
   H2O + Xanthosine 5-phosphate => phosphate + xanthosine  (cytoplasm)
   Genes: HI0206
   Rhea 28533; KEGG R02719; MetaNetX MNXR102029

50. Purine-Nucleoside Phosphorylase (Xanthosine), EC 2.4.2.-, 2.4.2.1
   phosphate + xanthosine <=> alpha-D-Ribose 1-phosphate + Xanthine  (cytoplasm)
   Genes: HI0518
   Rhea 27641; KEGG R02297; MetaNetX MNXR103349

51. Purine-Nucleoside Phosphorylase (Adenosine), EC 2.4.2.1
   Adenosine + phosphate <=> Adenine + alpha-D-Ribose 1-phosphate  (cytoplasm)
   Genes: HI0518
   Rhea 27645; KEGG R01561; MetaNetX MNXR103343

52. Nucleoside-Diphosphate Kinase (ATP:GDP), EC 2.7.4.6
   ATP + GDP <=> ADP + GTP  (cytoplasm)
   Genes: HI0876
   Rhea 27689; KEGG R00330; MetaNetX MNXR96119

53. 5-Nucleotidase (dAMP), EC 3.1.3.5, 3.1.3.89
   dAMP(2-) + H2O => 2-deoxyadenosine + phosphate  (cytoplasm)
   Genes: HI0206
   Rhea 29374; KEGG R02088; MetaNetX MNXR102036

54. 5-Nucleotidase (AMP), EC 3.1.3.5
   AMP + H2O => Adenosine + phosphate  (cytoplasm)
   Genes: HI0206
   Rhea 29378; KEGG R00183; MetaNetX MNXR102037

55. 5-Nucleotidase (dGMP), EC 3.1.3.5, 3.1.3.89
   dGMP + H2O => Deoxyguanosine + phosphate  (cytoplasm)
   Genes: HI0206
   Rhea 29382; KEGG R01968; MetaNetX MNXR102038

56. guanosine-3,5-bis(diphosphate) 3-diphosphatase, EC 3.1.7.2
   H2O + Guanosine 3,5-bis(diphosphate) => GDP + Diphosphate  (cytoplasm)
   Genes: HI1741
   MetaNetX MNXR69771

57. Ribonucleoside-Diphosphate Reductase (ADP), EC 1.17.4.1
   ADP + Reduced thioredoxin => dADP + H2O + Oxidized thioredoxin  (cytoplasm)
   Genes: HI1660 or HI1659
   KEGG R02017; MetaNetX MNXR104060

58. Ribonucleoside-Diphosphate Reductase (GDP), EC 1.17.4.1
   GDP + Reduced thioredoxin => dGDP + H2O + Oxidized thioredoxin  (cytoplasm)
   Genes: HI1660 or HI1659
   KEGG R02019; MetaNetX MNXR104062

59. Ribonucleoside-Diphosphate Reductase (UDP), EC 1.17.4.1
   Reduced thioredoxin + UDP => dUDP + H2O + Oxidized thioredoxin  (cytoplasm)
   Genes: HI1660 or HI1659
   KEGG R02018; MetaNetX MNXR104066

60. ribonucleoside-triphosphate reductase (ATP), EC 1.17.4.2
   ATP + Reduced thioredoxin => dATP + H2O + Oxidized thioredoxin  (cytoplasm)
   Genes: HI0075
   KEGG R02014; MetaNetX MNXR104070

61. ribonucleoside-triphosphate reductase (GTP), EC 1.17.4.2
   GTP + Reduced thioredoxin => dGTP + H2O + Oxidized thioredoxin  (cytoplasm)
   Genes: HI0075
   KEGG R02020; MetaNetX MNXR104073

62. Sulfate Adenylyltransferase, EC 2.7.7.4
   ATP + H+ + sulfate => 5-adenylyl sulfate(2-) + Diphosphate  (cytoplasm)
   KEGG R00529; MetaNetX MNXR104240

63. Thymidine Kinase (ATP:Thymidine), EC 2.7.1.145, 2.7.1.21
   ATP + Thymidine => ADP + dTMP + H+  (cytoplasm)
   Genes: HI0529
   KEGG R01567; MetaNetX MNXR104885

64. UMP Kinase, EC 2.7.4.14, 2.7.4.22, 2.7.4.4
   ATP + UMP <=> ADP + UDP  (cytoplasm)
   KEGG R00158; MetaNetX MNXR105118

65. ITPcytidine 5-phosphotransferase, EC 2.7.4.14
   Cytidine + ITP(3-) => CMP + H+ + IDP(3-)  (cytoplasm)
   Genes: HI1219 or HI1646m
   MetaNetX MNXR73711

66. Nucleoside-Diphosphate Kinase (ATP:IDP), EC 2.7.4.6
   ATP + IDP(3-) <=> ADP + ITP(3-)  (cytoplasm)
   Genes: HI0876
   Rhea 30350; KEGG R00722; MetaNetX MNXR101941

Genes: HI0583, 71421.8.368_17.peg, HI0349, HI0604, HI1598, HI0398, 71421.8.1708.peg, HI0551, HI0559, HI1077, HI0132, HI1219, HI1646m, HI0133, HI1743, HI0456, HI0529, HI0518, 71421.8.233_17.peg, 71421.8.234_17.peg, 71421.8.235_19.peg, HI0876, 71421.8.918_16.peg, HI0206, HI1741, HI1660, HI1659, HI0075, 71421.8.946_20.peg